One carbon pool by folate in Felis catus
Subsystem of Path2Models BMID000000142153, a genome-scale metabolic model of Felis catus. It holds 28 reactions and 18 genes.
The model assigns no subsystems; reactions are grouped by the KEGG pathway of their KEGG reaction, so a group may be only a fragment of its pathway. Arrows are two-way because the pipeline did not curate directions.

1. 5,10-Methylenetetrahydrofolate:dUMP C-methyltransferase, EC 2.1.1.45
   (6R)-5,10-methylenetetrahydrofolate + dUMP <-> dTMP + dihydrofolate(2-)  (intracellular)
   Genes: TYMS

2. 5,6,7,8-tetrahydrofolate:NAD+ oxidoreductase, EC 1.5.1.3
   H(+) + NADH(2-) + dihydrofolate(2-) <-> (6S)-5,6,7,8-tetrahydrofolate + NAD(+)  (intracellular)
   Genes: DHFR

3. 5,10-methylenetetrahydrofolate:NAD+ oxidoreductase, EC 1.5.1.15, 1.5.1.5
   (6R)-5,10-methylenetetrahydrofolate + NAD(+) <-> NADH(2-) + (6R)-5,10-methenyltetrahydrofolate  (intracellular)
   Genes: MTHFD2 or MTHFD1

4. R04326, EC 2.1.2.2
   H2O + N(1)-(5-phospho-D-ribosyl)glycinamide(1-) + (6R)-5,10-methenyltetrahydrofolate <-> 2 H(+) + N(2)-formyl-N(1)-(5-phospho-D-ribosyl)glycinamide(2-) + (6S)-5,6,7,8-tetrahydrofolate  (intracellular)
   Genes: GART

5. 10-Formyltetrahydrofolate:5'-phosphoribosylglycinamide formyltransferase, EC 2.1.2.2
   H(+) + N(2)-formyl-N(1)-(5-phospho-D-ribosyl)glycinamide(2-) + (6S)-5,6,7,8-tetrahydrofolate <-> 10-formyltetrahydrofolate(2-) + N(1)-(5-phospho-D-ribosyl)glycinamide(1-)  (intracellular)
   Genes: GART or ATIC or MTHFD1L or MTHFD1

6. 10-Formyltetrahydrofolate:5'-phosphoribosyl-5-amino-4-imidazolecarboxamide formyltransferase, EC 2.1.2.3
   10-formyltetrahydrofolate(2-) + 5-amino-1-(5-phospho-D-ribosyl)imidazole-4-carboxamide(2-) <-> 5-formamido-1-(5-phospho-D-ribosyl)imidazole-4-carboxamide(2-) + (6S)-5,6,7,8-tetrahydrofolate  (intracellular)
   Genes: ATIC or MTHFD1L or MTHFD1 or GART

7. 5,10-Methylenetetrahydrofolate:glycine hydroxymethyltransferase, EC 2.1.2.1
   (6R)-5,10-methylenetetrahydrofolate + H2O + glycine <-> L-serine + (6S)-5,6,7,8-tetrahydrofolate  (intracellular)
   Genes: SHMT1 or SHMT2 or AMT

8. S-aminomethyldihydrolipoylprotein:(6S)-tetrahydrofolate aminomethyltransferase (ammonia-forming), EC 2.1.2.10
   NH4(+) + dihydrolipoylprotein + (6R)-5,10-methylenetetrahydrofolate <-> (6S)-5,6,7,8-tetrahydrofolate + S(8)-aminomethyldihydrolipoylprotein  (intracellular)
   Genes: AMT or SHMT1 or SHMT2

9. 5-Methyltetrahydrofolate:L-homocysteine S-methyltransferase, EC 2.1.1.13, 2.1.1.14
   L-methionine zwitterion + (6S)-5,6,7,8-tetrahydrofolate <-> homocysteine zwitterion + 5-methyltetrahydrofolate(2-)  (intracellular)
   Genes: MTR or BHMT

10. 5-methyltetrahydrofolate:NADP+ oxidoreductase, EC 1.5.1.20, 1.7.99.5
   H(+) + (6R)-5,10-methylenetetrahydrofolate + NADPH <-> 5-methyltetrahydrofolate(2-) + NADP(+)  (intracellular)
   Genes: MTHFR

11. 5-methyltetrahydrofolate:NAD+ oxidoreductase, EC 1.5.1.20
   H(+) + NADH(2-) + (6R)-5,10-methylenetetrahydrofolate <-> 5-methyltetrahydrofolate(2-) + NAD(+)  (intracellular)
   Genes: MTHFR

12. 5-methyltetrahydrofolate:ferredoxin oxidoreductase, EC 1.5.7.1
   2 H(+) + 2 reduced ferredoxin + (6R)-5,10-methylenetetrahydrofolate <-> 2 oxidized ferredoxin + 5-methyltetrahydrofolate(2-)  (intracellular)
   Genes: MTHFR

13. dihydrofolate:NAD+ oxidoreductase, EC 1.5.1.3
   H(+) + NADH(2-) + folate <-> dihydrofolate(2-) + NAD(+)  (intracellular)
   Genes: DHFR

14. 5,6,7,8-tetrahydrofolate:NADP+ oxidoreductase, EC 1.5.1.3
   H(+) + dihydrofolate(2-) + NADPH <-> NADP(+) + (6S)-5,6,7,8-tetrahydrofolate  (intracellular)
   Genes: DHFR

15. dihydrofolate:NADP+ oxidoreductase, EC 1.5.1.3
   H(+) + NADPH + folate <-> dihydrofolate(2-) + NADP(+)  (intracellular)
   Genes: DHFR

16. 5,10-methylenetetrahydrofolate:NADP+ oxidoreductase, EC 1.5.1.5
   (6R)-5,10-methylenetetrahydrofolate + NADP(+) <-> (6R)-5,10-methenyltetrahydrofolate + NADPH  (intracellular)
   Genes: MTHFD1 or MTHFD2

17. 5-Formiminotetrahydrofolate ammonia-lyase (cyclizing), EC 4.3.1.4
   2 H(+) + 5-formimidoyltetrahydrofolate(2-) <-> NH4(+) + (6R)-5,10-methenyltetrahydrofolate  (intracellular)
   Genes: FTCD

18. 5,10-Methenyltetrahydrofolate 5-hydrolase (decyclizing), EC 3.5.4.9, 6.3.4.3
   H2O + (6R)-5,10-methenyltetrahydrofolate <-> H(+) + 10-formyltetrahydrofolate(2-)  (intracellular)
   Genes: MTHFD2 or MTHFD1

19. 10-Formyltetrahydrofolate:L-methionyl-tRNA N-formyltransferase, EC 2.1.2.9
   (6S)-5,6,7,8-tetrahydrofolate + N-formylmethionyl-tRNA(fMet) <-> 10-formyltetrahydrofolate(2-) + Met-tRNA(Met)  (intracellular)
   Genes: MTFMT

20. 10-formyltetrahydrofolate:NADP+ oxidoreductase, EC 1.5.1.6
   H2O + 10-formyltetrahydrofolate(2-) + NADP(+) <-> H(+) + CO(2) + NADPH + (6S)-5,6,7,8-tetrahydrofolate  (intracellular)
   Genes: ALDH1L2 or ALDH1L1

21. 5-Formiminotetrahydrofolate:L-glutamate N-formiminotransferase, EC 2.1.2.5, 4.3.1.4
   L-glutamate + 5-formimidoyltetrahydrofolate(2-) <-> N-formimidoyl-L-glutamate(1-) + (6S)-5,6,7,8-tetrahydrofolate  (intracellular)
   Genes: FTCD

22. 5-Formyltetrahydrofolate:L-glutamate N-formiminotransferase, EC 2.1.2.5
   H(+) + N-formyl-L-glutamate(2-) + (6S)-5,6,7,8-tetrahydrofolate <-> L-glutamate + 5-Formyltetrahydrofolate  (intracellular)
   Genes: FTCD

23. 5-Formyltetrahydrofolate cyclo-ligase (ADP-forming), EC 6.3.3.2
   H(+) + ATP + 5-Formyltetrahydrofolate <-> H(+) + (6R)-5,10-methenyltetrahydrofolate + ADP + phosphate  (intracellular)
   Genes: MTHFS

24. S-Aminomethyldihydrolipoylprotein:(6S)-tetrahydrofolate aminomethyltransferase (ammonia-forming), EC 2.1.2.10
   H2O + (6R)-5,10-methenyltetrahydrofolate <-> H(+) + 5-Formyltetrahydrofolate  (intracellular)
   Genes: AMT

25. Formate:tetrahydrofolate ligase (ADP-forming), EC 3.5.4.9, 6.3.4.3
   ATP + formate + (6S)-5,6,7,8-tetrahydrofolate <-> 10-formyltetrahydrofolate(2-) + ADP + phosphate  (intracellular)
   Genes: MTHFD1L or MTHFD1 or ATIC or GART

26. 5,6,7,8-tetrahydrofolate:NAD+ oxidoreductase, EC 1.5.1.3
   2 H(+) + 2 NADH(2-) + folate <-> (6S)-5,6,7,8-tetrahydrofolate + 2 NAD(+)  (intracellular)
   Genes: DHFR

27. 5,6,7,8-tetrahydrofolate:NADP+ oxidoreductase, EC 1.5.1.3
   2 H(+) + 2 NADPH + folate <-> 2 NADP(+) + (6S)-5,6,7,8-tetrahydrofolate  (intracellular)
   Genes: DHFR

28. 5,10-Methylenetetrahydrofolate:D-alanine 2-hydroxymethyltransferase, EC 2.1.2.7
   D-alanine zwitterion + (6R)-5,10-methylenetetrahydrofolate + H2O <-> 2-methylserine zwitterion + (6S)-5,6,7,8-tetrahydrofolate  (intracellular)
   Genes: AMT or SHMT1 or SHMT2

Genes: GART, ATIC, MTHFD1L, MTHFD1, TYMS, SHMT1, SHMT2, AMT, MTR, BHMT, FTCD, MTHFD2, DHFR, MTHFR, MTHFS, MTFMT, ALDH1L2, ALDH1L1